A KEGG organism pathway
Organism: Endozoicomonas sp. GU-1 (Prokaryotes > Bacteria > other Gammaproteobacteria > Endozoicomonas)
The steps and any description are KEGG's general ones. This genome's genes are matched to them by orthology.
Only part of this genome's gene assignments is listed here.

Genes:
  ligA (O2T12_18830): NAD-dependent DNA ligase LigA [K01972; EC 6.5.1.2]
  O2T12_20845: hypothetical protein [K01972; EC 6.5.1.2]
  polA (O2T12_00520): DNA polymerase I [K02335; EC 2.7.7.7]
  uvrD (O2T12_00345): DNA helicase II [K03657; EC 5.6.2.4]
  O2T12_17035: ATP-dependent helicase [K03657; EC 5.6.2.4]
  uvrA (O2T12_20255): excinuclease ABC subunit UvrA [K03701]
  uvrB (O2T12_11370): excinuclease ABC subunit UvrB [K03702]
  uvrC (O2T12_13775): excinuclease ABC subunit UvrC [K03703]
  mfd (O2T12_12805): transcription-repair coupling factor [K03723; EC 5.6.2.4]
  O2T12_04355: helix-hairpin-helix domain-containing protein [K10848; EC 3.1.-.-]

This pathway is Nucleotide excision repair - Endozoicomonas sp. GU-1.
KEGG pathway eng03420
Class: Genetic Information Processing > Replication and repair

Nucleotide excision repair (NER) is a mechanism to recognize and repair bulky DNA damage caused by compounds, environmental carcinogens, and exposure to UV-light. In humans hereditary defects in the NER pathway are linked to at least three diseases: xeroderma pigmentosum (XP), Cockayne syndrome (CS), and trichothiodystrophy (TTD). The repair of damaged DNA involves at least 30 polypeptides within two different sub-pathways of NER known as transcription-coupled repair (TCR-NER) and global genome repair (GGR-NER). TCR refers to the expedited repair of lesions located in the actively transcribed strand of genes by RNA polymerase II (RNAP II). In GGR-NER the first step of damage recognition involves XPC-hHR23B complex together with XPE complex (in prokaryotes, uvrAB complex). The following steps of GGR-NER and TCR-NER are similar.
